One subsystem of Model Exported from COBRA Toolbox (emilpaulitz/PCM), a genome-scale metabolic model of an organism or community that the file does not name: 22 reactions and 45 genes.

reaction | equation | compartment | EC | gene rule | PMID
Phosphoglucomutase | beta-D-glucose 6-phosphate ⇌ Glucose 1-phosphate | chloroplast | 5.4.2.2 | LOC112286951 or LOC112292642 | -
alpha-D-glucose 1,6-phosphomutase | 2 H+, proton + Glucose 1-phosphate ⇌ D-Glucose 6-phosphate | chloroplast | 5.4.2.2 | LOC112286951 or LOC112292642 | -
D-glucose-6-phosphate aldose-ketose-isomerase | D-Glucose 6-phosphate ⇌ D-Fructose 6-phosphate | chloroplast | 5.3.1.9 | LOC112278436 or LOC112293715 | -
UDP-glucose:D-fructose-6-phosphate 2-alpha-D-glucosyltransferase | UDP-Glucose + D-Fructose 6-phosphate → Uridine diphosphate + H+, proton + Sucrose 6'-phosphate | chloroplast | 2.4.1.14 | Potri.018G124700 or Potri.018G025100 or Potri.006G064300 or Potri.017G057800 or Potri.013G095500 or Potri.001G317600 | -
ATP:D-glucose 6-phosphotransferase | Adenosine 5-triphosphate + Glucose + H+, proton → Adenosine 5-diphosphate + D-Glucose 6-phosphate | chloroplast | 2.7.1.1, 2.7.1.2 | LOC112287299 or LOC112291479 | -
G1P adenylyltransferase | Adenosine 5-triphosphate + H+, proton + Glucose 1-phosphate → Diphosphate, Pyrophosphate + ADP-Glucose | chloroplast | 2.7.7.27 | (At1g05610 and At1g27680) or (At1g05610 and At2g21590) or (At1g05610 and At4g39210) or (At1g05610 and At5g19220) or (At1g27680 and (lcl_NC_037254.1_prot_XP_024367188.1_2614 or lcl_NC_037259.1_prot_XP_024381211.1_1465 or lcl_NC_037263.1_prot_XP_024389300.1_591)) or (At2g21590 and (lcl_NC_037254.1_prot_XP_024367188.1_2614 or lcl_NC_037259.1_prot_XP_024381211.1_1465 or lcl_NC_037263.1_prot_XP_024389300.1_591)) or (At4g39210 and (lcl_NC_037254.1_prot_XP_024367188.1_2614 or lcl_NC_037259.1_prot_XP_024381211.1_1465 or lcl_NC_037263.1_prot_XP_024389300.1_591)) or (At5g19220 and (lcl_NC_037254.1_prot_XP_024367188.1_2614 or lcl_NC_037259.1_prot_XP_024381211.1_1465 or lcl_NC_037263.1_prot_XP_024389300.1_591)) | -
starch synthase | H2O, water + ADP-Glucose → Adenosine 5-diphosphate + H+, proton + Starch, X+1 glucose units | chloroplast | 2.4.1.21 | LOC112274762 or LOC112281308 or LOC112289745 or LOC112289865 or LOC112295463 | -
ATP:D-fructose 6-phosphotransferase | Adenosine 5-triphosphate + H+, proton + D-Fructose → Adenosine 5-diphosphate + D-Fructose 6-phosphate | chloroplast | 2.7.1.1, 2.7.1.4 | LOC112278449 or LOC112287299 or LOC112291479 or LOC112293591 | -
UDP-glucose:glycogen 4-alpha-D-glucosyltransferase | UDP-Glucose + Starch, X+1 glucose units → Uridine diphosphate + H+, proton + Starch, X+2 glucose units | chloroplast | 2.4.1.242 | LOC112273956 or LOC112295463 | -
NDP-glucose:1,4-alpha-D-glucan 4-alpha-D-glucosyltransferase | Starch, X+1 glucose units + NDP-glucose ⇌ NDP + Starch, X+2 glucose units | chloroplast | 2.4.1.242 | LOC112273956 or LOC112295463 | -
NDP-glucose:1,4-alpha-D-glucan 4-alpha-D-glucosyltransferase | NDP-glucose + Starch, X+2 glucose units ⇌ NDP + Starch, X+3 glucose units | chloroplast | 2.4.1.242 | LOC112273956 or LOC112295463 | -
amylase | H2O, water + Starch, X+3 glucose units → Maltose + Starch, X+1 glucose units | chloroplast | 3.2.1.1, 3.2.1.2 | (At1g69830 and At2g32290) or (At1g69830 and At3g23920) or (At1g69830 and At4g00490) or (At1g69830 and At4g15210) or (At1g69830 and At4g17090) or (At1g69830 and At5g18670) | -
disproportionating enzyme | Maltose + Starch, X+1 glucose units → Glucose + Starch, X+2 glucose units | chloroplast | 2.4.1.25 | LOC112273235 | -
starch synthase | ADP-Glucose + Starch, X+2 glucose units → Adenosine 5-diphosphate + H+, proton + Starch, X+3 glucose units | chloroplast | 2.4.1.21 | LOC112274762 or LOC112281308 or LOC112289745 or LOC112289865 or LOC112295463 | -
disproportionating enzyme | 2 Starch, X+3 glucose units → Glucose + Starch, X+5 glucose units | chloroplast | 2.4.1.25 | LOC112273235 | -
amylase | H2O, water + Starch, X+5 glucose units → Maltose + Starch, X+3 glucose units | chloroplast | 3.2.1.1, 3.2.1.2 | (At1g69830 and At2g32290) or (At1g69830 and At3g23920) or (At1g69830 and At4g00490) or (At1g69830 and At4g15210) or (At1g69830 and At4g17090) or (At1g69830 and At5g18670) | -
disproportionating enzyme | Maltose + Starch, X+2 glucose units → Glucose + Starch, X+3 glucose units | chloroplast | 2.4.1.25 | LOC112273235 | -
1,4-alpha-D-Glucan:orthophosphate alpha-D-glucosyltransferase | Orthophosphate + Starch, X+3 glucose units ⇌ Glucose 1-phosphate + Starch, X+2 glucose units | chloroplast | 3.2.1.1, 2.4.1.1 | LOC112277884 or LOC112280610 or LOC112280869 or LOC112283391 or LOC112283656 | -
(starch) phosphorylase | Orthophosphate + Starch, X+2 glucose units → Glucose 1-phosphate + Starch, X+1 glucose units | chloroplast | 3.2.1.1, 2.4.1.1 | At1g69830 and At3g46970 | -
starch synthase | ADP-Glucose + Starch, X+1 glucose units → Adenosine 5-diphosphate + H+, proton + Starch, X+2 glucose units | chloroplast | 2.4.1.21 | LOC112274762 or LOC112281308 or LOC112289745 or LOC112289865 or LOC112295463 | -
UDP-glucose:glycogen 4-alpha-D-glucosyltransferase | UDP-Glucose + Starch, X+2 glucose units → Uridine diphosphate + H+, proton + Starch, X+3 glucose units | chloroplast | 2.4.1.242 | LOC112273956 or LOC112295463 | -
sucrose-6F-phosphate phosphohydrolase | H2O, water + Sucrose 6'-phosphate → Orthophosphate + 2 H+, proton + Sucrose | chloroplast | 3.1.3.24 | Potri.006G199800 or Potri.008G013300 or Potri.016G066100 | -

Subsystem: Starch and sucrose metabolism